beta-Alanine metabolism in Moraxella ovis
Subsystem of KBase model GCF_001636015.1, a genome-scale metabolic model of Moraxella ovis. It holds 4 reactions and 5 genes.
The model file names no subsystems; reactions are grouped by the subsystem or pathway that their identifiers have in BiGG, VMH, KEGG or MetaCyc, so a group may be only a fragment of its pathway.

- 3-Hydroxypropanoyl-CoA <-> H2O + Acrylyl-CoA in the cytosol. 3-Hydroxypropionyl-CoA hydro-lyase (EC 4.2.1.116, 4.2.1.17), encoded by MOVS_RS00455 and MOVS_RS01015. KEGG R03045.
- L-Aspartate + H+ -> CO2 + beta-Alanine in the cytosol. L-aspartate 1-carboxy-lyase (beta-alanine-forming) (EC 4.1.1.11, 4.1.1.15), no gene assigned. KEGG R00489.
- NADH + 2 H+ + beta-Alanine <-> H2O + NAD + 3-Aminopropanal in the cytosol. 3-aminopropanal:NAD+ oxidoreductase (EC 1.2.1.-, 1.2.1.19, 1.2.1.3), encoded by MOVS_RS02225 and MOVS_RS02960. KEGG R00904.
- ATP + beta-Alanine + Pantoate -> PPi + AMP + 2 H+ + PAN in the cytosol. (R)-Pantoate:beta-alanine ligase (AMP-forming) (EC 6.3.2.1), encoded by MOVS_RS10140. KEGG R02473.

Genes: MOVS_RS00455, MOVS_RS01015, MOVS_RS02225, MOVS_RS02960, MOVS_RS10140